# Cardiolipin Biosynthesis CL(18:2(9Z,12Z)/20:5(5Z,8Z,11Z,14Z,17Z)/20:2(11Z,14Z)/22:5(4Z,7Z,10Z,13Z,16Z)) (SMP0218408)

Organism: Homo sapiens
Category: Metabolite Pathway / Metabolic

## Description
Cardiolipin (CL) is an important component of the inner mitochondrial membrane where it constitutes about 20% of the total lipid composition. It is essential for the optimal function of numerous enzymes that are involved in mitochondrial energy metabolism (Wikipedia). Cardiolipin biosynthesis occurs mainly in the mitochondria, but there also exists an alternative synthesis route for CDP-diacylglycerol that takes place in the endoplasmic reticulum. This second route may supplement this pathway. All membrane-localized enzymes are coloured dark green in the image. First, dihydroxyacetone phosphate (or glycerone phosphate) from glycolysis is used by the cytosolic enzyme glycerol-3-phosphate dehydrogenase [NAD(+)] to synthesize sn-glycerol 3-phosphate. Second, the mitochondrial outer membrane enzyme glycerol-3-phosphate acyltransferase esterifies an acyl-group to the sn-1 position of sn-glycerol 3-phosphate to form 1-acyl-sn-glycerol 3-phosphate (lysophosphatidic acid or LPA). Third, the enzyme 1-acyl-sn-glycerol-3-phosphate acyltransferase converts LPA into phosphatidic acid (PA or 1,2-diacyl-sn-glycerol 3-phosphate) by esterifying an acyl-group to the sn-2 position of the glycerol backbone. PA is then transferred to the inner mitochondrial membrane to continue cardiolipin synthesis. Fourth, magnesium-dependent phosphatidate cytidylyltransferase catalyzes the conversion of PA into CDP-diacylglycerol. Fifth, CDP-diacylglycerol--glycerol-3-phosphate 3-phosphatidyltransferase synthesizes phosphatidylglycerophosphate (PGP). Sixth, phosphatidylglycerophosphatase and protein-tyrosine phosphatase dephosphorylates PGP to form phosphatidylglycerol (PG). Last, cardiolipin synthase catalyzes the synthesis of cardiolipin by transferring a phosphatidyl group from a second CDP-diacylglycerol to PG. It requires a divalent metal cation cofactor.

## References
PMID 16678169, PMID 21173190, PMID 22409430, PMID 16460752, PMID 24549054, PMID 7772607, PMID 14702039, PMID 17974005